Cardiolipin Biosynthesis CL(22:6(4Z,7Z,10Z,13Z,16Z,19Z)/16:0/18:4(6Z,9Z,12Z,15Z)/16:0) (SMP0313938)

Organism: Mus musculus
Category: Metabolite Pathway / Metabolic

Reactions among these elements
1. Cytidine triphosphate + PA(22:6(4Z,7Z,10Z,13Z,16Z,19Z)/16:0) => Pyrophosphate + CDP-DG(22:6(4Z,7Z,10Z,13Z,16Z,19Z)/16:0); enzyme: Phosphatidate cytidylyltransferase 2 (Cds2)
2. Dihydroxyacetone phosphate + NADH => Glycerol 3-phosphate + NAD; enzyme: Glycerol-3-phosphate dehydrogenase [NAD(+)], cytoplasmic (Gpd1)
3. CDP-DG(22:6(4Z,7Z,10Z,13Z,16Z,19Z)/16:0) + Glycerol 3-phosphate => PGP(22:6(4Z,7Z,10Z,13Z,16Z,19Z)/16:0) + Cytidine monophosphate; enzyme: CDP-diacylglycerol--glycerol-3-phosphate 3-phosphatidyltransferase, mitochondrial (Pgs1)
4. Docosahexaenoyl-CoA + Glycerol 3-phosphate => Coenzyme A + LysoPA(22:6(4Z,7Z,10Z,13Z,16Z,19Z)/0:0); enzyme: Glycerol-3-phosphate acyltransferase (Gpam)

Proteins
Glycerol-3-phosphate dehydrogenase [NAD(+)], cytoplasmic (Gpd1, P13707); Glycerol-3-phosphate dehydrogenase [NAD(+)], cytoplasmic (Gpd1, Q5DTS5); 1-Acyl-sn-glycerol-3-phosphate acyltransferase epsilon (Agpat5, Q9D1E8); 1-acyl-sn-glycerol-3-phosphate acyltransferase epsilon (Agpat5, Q8CGN6); Phosphatidate cytidylyltransferase 2 (Cds2, Q99L43); Phosphatidate cytidylyltransferase 2 (Cds2, Q6NSU1); CDP-diacylglycerol--glycerol-3-phosphate 3-phosphatidyltransferase, mitochondrial (Pgs1, Q8BHF7); CDP-diacylglycerol--glycerol-3-phosphate 3-phosphatidyltransferase, mitochondrial (Pgs1, Q8R4R7); Phosphatidylglycerophosphatase and protein-tyrosine phosphatase 1 (Ptpmt1, Q66GT5); Phosphatidylglycerophosphatase and protein-tyrosine phosphatase 1 (Ptpmt1, Q9D622); Glycerol-3-phosphate acyltransferase; Cardiolipin synthase

Genes in the diagram
Gpam, Crls1

Metabolites
CDP-DG(22:6(4Z,7Z,10Z,13Z,16Z,19Z)/16:0); Coenzyme A; Cytidine monophosphate; Cytidine triphosphate; Dihydroxyacetone phosphate; Docosahexaenoyl-CoA; Glycerol 3-phosphate; Hydrogen Ion; LysoPA(22:6(4Z,7Z,10Z,13Z,16Z,19Z)/0:0); NAD; NADH; PA(22:6(4Z,7Z,10Z,13Z,16Z,19Z)/16:0); PG(16:0/16:0); PGP(22:6(4Z,7Z,10Z,13Z,16Z,19Z)/16:0); Phosphate; Pyrophosphate; Water

Summary
Cardiolipin (CL) is an important component of the inner mitochondrial membrane where it constitutes about 20% of the total lipid composition. It is essential for the optimal function of numerous enzymes that are involved in mitochondrial energy metabolism (Wikipedia). Cardiolipin biosynthesis occurs mainly in the mitochondria, but there also exists an alternative synthesis route for CDP-diacylglycerol that takes place in the endoplasmic reticulum. This second route may supplement this pathway. All membrane-localized enzymes are coloured dark green in the image. First, dihydroxyacetone phosphate (or glycerone phosphate) from glycolysis is used by the cytosolic enzyme glycerol-3-phosphate dehydrogenase [NAD(+)] to synthesize sn-glycerol 3-phosphate. Second, the mitochondrial outer membrane enzyme glycerol-3-phosphate acyltransferase esterifies an acyl-group to the sn-1 position of sn-glycerol 3-phosphate to form 1-acyl-sn-glycerol 3-phosphate (lysophosphatidic acid or LPA). Third, the enzyme 1-acyl-sn-glycerol-3-phosphate acyltransferase converts LPA into phosphatidic acid (PA or 1,2-diacyl-sn-glycerol 3-phosphate) by esterifying an acyl-group to the sn-2 position of the glycerol backbone. PA is then transferred to the inner mitochondrial membrane to continue cardiolipin synthesis. Fourth, magnesium-dependent phosphatidate cytidylyltransferase catalyzes the conversion of PA into CDP-diacylglycerol. Fifth, CDP-diacylglycerol--glycerol-3-phosphate 3-phosphatidyltransferase synthesizes phosphatidylglycerophosphate (PGP). Sixth, phosphatidylglycerophosphatase and protein-tyrosine phosphatase dephosphorylates PGP to form phosphatidylglycerol (PG). Last, cardiolipin synthase catalyzes the synthesis of cardiolipin by transferring a phosphatidyl group from a second CDP-diacylglycerol to PG. It requires a divalent metal cation cofactor.

References
PMID 3027100, PMID 3755721, PMID 3015943, PMID 1721057, PMID 16682971, PMID 16141072